Lactobacillus casei strain P5 (Tjmoutinho/Lactobacillus): genome-scale metabolic model of Lacticaseibacillus casei
File 1582.103.xml in the GitHub repository Tjmoutinho/Lactobacillus.

The model has 1128 reactions, 1183 metabolites and 637 genes. Metabolites by compartment: cytosol 1078, extracellular 105.
The model file names no subsystems; reactions are grouped by the subsystem or pathway that their identifiers have in BiGG, VMH, KEGG or MetaCyc, so a group may be only a fragment of its pathway.

Subsystems (reactions, genes):
- Reactions with no subsystem: 299, 221
- Transport: 111, 117
- Exchange and demand reactions: 106, 0
- Purine metabolism: 52, 46
- Pyrimidine metabolism: 45, 37
- Glycolysis / Gluconeogenesis: 23, 31
- Glycine, serine and threonine metabolism: 20, 21
- Pentose phosphate pathway: 18, 22
- Galactose metabolism: 17, 37
- Pentose and glucuronate interconversions: 16, 17
- Histidine metabolism: 15, 22
- Amino sugar and nucleotide sugar metabolism: 15, 18
- Porphyrin and chlorophyll metabolism: 14, 3
- Starch and sucrose metabolism: 12, 13
- Arginine and proline metabolism: 12, 8
- Alanine, aspartate and glutamate metabolism: 12, 14
- Fatty acid biosynthesis: 12, 5
- One carbon pool by folate: 11, 7
- Fructose and mannose metabolism: 11, 21
- Pantothenate and CoA biosynthesis: 10, 6
- Glycerophospholipid metabolism: 10, 9
- Pyruvate metabolism: 10, 19
- Nicotinate and nicotinamide metabolism: 10, 9
- Terpenoid backbone biosynthesis: 9, 10
- Cysteine and methionine metabolism: 9, 12
- Streptomycin biosynthesis: 8, 9
- Lysine biosynthesis: 8, 6
- Propanoate metabolism: 8, 11
- Glyoxylate and dicarboxylate metabolism: 8, 8
- Peptidoglycan biosynthesis: 7, 5
- Thiamine metabolism: 7, 8
- Naphthalene degradation: 7, 3
- Ubiquinone and other terpenoid-quinone biosynthesis: 7, 6
- Primary bile acid biosynthesis: 6, 3
- Vitamin B6 metabolism: 6, 4
- Phenylalanine, tyrosine and tryptophan biosynthesis: 6, 7
- Fatty acid elongation: 6, 1
- Inositol phosphate metabolism: 6, 7
- Anthocyanin biosynthesis: 6, 1
- Glutathione metabolism: 5, 6
- Sphingolipid metabolism: 4, 3
- Atrazine degradation: 4, 2
- Retinol metabolism: 4, 3
- Valine, leucine and isoleucine degradation: 4, 2
- Folate biosynthesis: 4, 2
- Tryptophan metabolism: 4, 3
- Chlorocyclohexane and chlorobenzene degradation: 4, 1
- Methane metabolism: 3, 8
- Phenylalanine metabolism: 3, 6
- Citrate cycle (TCA cycle): 3, 2
- Glycerolipid metabolism: 3, 5
- Ascorbate and aldarate metabolism: 3, 5
- Taurine and hypotaurine metabolism: 3, 4
- Geraniol degradation: 3, 1
- Riboflavin metabolism: 3, 2
- Carbon fixation in photosynthetic organisms: 3, 6
- Chloroalkane and chloroalkene degradation: 3, 3
- Drug metabolism - cytochrome P450: 3, 2
- Butanoate metabolism: 3, 3
- D-Glutamine and D-glutamate metabolism: 3, 3
- Limonene and pinene degradation: 2, 1
- glycerol-3-phosphate to cytochrome bo oxidase electron transfer: 2, 1
- beta-Alanine metabolism: 2, 4
- Fatty Acid Degradation: 2, 3
- Steroid biosynthesis: 2, 1
- Arachidonic acid metabolism: 2, 1
- Ether lipid metabolism: 2, 1
- Polycyclic aromatic hydrocarbon degradation: 2, 1
- Lysine degradation: 2, 1
- D-Alanine metabolism: 2, 2
- Carotenoid biosynthesis: 2, 2
- Glycosphingolipid biosynthesis - ganglio series: 2, 2
- Benzoate degradation: 2, 2
- long-chain fatty acid activation: 2, 1
- Drug metabolism - other enzymes: 2, 2
- C5-Branched dibasic acid metabolism: 2, 2
- Tyrosine metabolism: 2, 4
- glycine betaine biosynthesis IV (from glycine): 2, 0
- superpathway of chorismate metabolism: 2, 0
- S-adenosyl-L-methionine cycle I: 1, 1
- superpathway of purines degradation in plants: 1, 1
- (aminomethyl)phosphonate degradation: 1, 1
- Phosphonate and phosphinate metabolism: 1, 1
- pyruvate fermentation to opines: 1, 1
- Fluorobenzoate degradation: 1, 1
- fructan biosynthesis: 1, 2
- glycerol degradation I: 1, 2
- citrate lyase activation: 1, 1
- Clavulanic acid biosynthesis: 1, 1
- Aminobenzoate degradation: 1, 1
- Synthesis and degradation of ketone bodies: 1, 1
- Lipoic acid metabolism: 1, 1
- succinoglycan biosynthesis: 1, 2
- Selenocompound metabolism: 1, 2
- Flavone and flavonol biosynthesis: 1, 1
- 4-chlorocatechol degradation: 1, 1
- rubber biosynthesis: 1, 1
- Nitrogen metabolism: 1, 1
- sophoraflavanone G biosynthesis: 1, 1
- glycerol degradation V: 1, 3
- heterolactic fermentation: 1, 2
- ATP biosynthesis: 1, 5
- Lipopolysaccharide biosynthesis: 1, 1
- superpathway of methylglyoxal degradation: 1, 2
- aerobic respiration I (cytochrome c): 1, 1
- dibenzothiophene desulfurization: 1, 2
- lactose degradation II: 1, 1
- Cyanoamino acid metabolism: 1, 1
- ophiobolin F biosynthesis: 1, 3
- Metabolism of xenobiotics by cytochrome P450: 1, 2
- vicianin bioactivation: 1, 2
- L-lysine biosynthesis V: 1, 1
- superpathway of cytosolic glycolysis (plants), pyruvate dehydrogenase and TCA cycle: 1, 1
- Styrene degradation: 1, 1
- sedoheptulose bisphosphate bypass: 1, 2
- pentose phosphate pathway (oxidative branch) I: 1, 1
- 2'-deoxymugineic acid phytosiderophore biosynthesis: 1, 1
- superpathway of pentose and pentitol degradation: 1, 1
- poly(ribitol phosphate) wall teichoic acid biosynthesis I (B. subtilis): 1, 0
- L-leucine degradation I: 1, 0
- L-isoleucine degradation I: 1, 0
- enterobacterial common antigen biosynthesis: 1, 0

Biomass reaction GramPositiveBiomass auto biomass: 41.2914 ATP + 0.00793966 NAD + 0.00793966 NADP + 0.00793966 CoA + 0.00793966 FAD + 0.00793966 Pyridoxal phosphate + 0.00793966 S-Adenosyl-L-methionine + 0.261005 L-Glutamate + 0.00793966 Heme + 0.00793966 Mn2+ + 0.409331 Glycine + 0.00793966 Zn2+ + 0.267561 L-Alanine + 0.0424026 GTP + 0.323695 L-Lysine + 0.148326 L-Aspartate + 0.00793966 GSH + 0.00793966 Sulfate + 0.193398 L-Arginine + 0.0261242 CTP + 0.261005 L-Glutamine + 0.216753 L-Serine + 0.00793966 TPP + 0.00793966 Cu2+ + 0.113498 L-Methionine + 0.0282247 UTP + 0.00793966 Ca2+ + 0.0544956 L-Tryptophan + 0.176189 L-Phenylalanine + 41.257 H+ + 0.11104 L-Tyrosine + 0.056954 L-Cysteine + 0.00793966 Tetrahydrofolate + 0.00793966 Cl- + 0.34746 L-Leucine + 0.014281 dATP + 0.00793966 Putrescine + 0.0819482 L-Histidine + 0.161028 L-Proline + 0.148326 L-Asparagine + 0.00793966 Co2+ + 0.307716 L-Valine + 0.186842 L-Threonine + 0.00793966 Calomide + 0.00793966 10-Formyltetrahydrofolate + 0.00793966 K+ + 0.00793966 Riboflavin + 0.0125933 dGTP + 0.00793966 Mg + 0.00793966 Spermidine + 0.270429 L-Isoleucine + 0.00793966 5-Methyltetrahydrofolate + 0.0125933 dCTP + 0.014281 TTP + 0.00793966 Siroheme + 0.00180606 Bactoprenyl diphosphate + 0.00793966 Fe2+ + 0.00793966 fe3 + 0.00180606 tcam + 0.00793966 ACP + 0.00793966 2-Demethylmenaquinone 8 + 0.00793966 Menaquinone 8 + 0.00858713 phosphatidylethanolamine dioctadecanoyl + 0.00858713 Phosphatidylglycerol dioctadecanoyl + 0.00793966 Ubiquinone-8 + 0.00180606 Peptidoglycan polymer (n subunits) + 0.00180606 glycerol teichoic acid (n=45), linked, unsubstituted + 0.00180606 glycerol teichoic acid (n=45), linked, D-ala substituted + 0.00180606 glycerol teichoic acid (n=45), linked, glucose substituted + 0.00858713 Diisoheptadecanoylphosphatidylethanolamine + 0.00858713 Dianteisoheptadecanoylphosphatidylethanolamine + 0.00858713 Diisoheptadecanoylphosphatidylglycerol + 0.00858713 Dianteisoheptadecanoylphosphatidylglycerol + 0.00180606 Stearoyllipoteichoic acid (n=24), linked, unsubstituted + 0.00180606 Isoheptadecanoyllipoteichoic acid (n=24), linked, unsubstituted + 0.00180606 Anteisoheptadecanoyllipoteichoic acid (n=24), linked, unsubstituted + 0.00180606 Stearoyllipoteichoic acid (n=24), linked, glucose substituted + 0.00180606 Isoheptadecanoyllipoteichoic acid (n=24), linked, glucose substituted + 0.00180606 Anteisoheptadecanoyllipoteichoic acid (n=24), linked, glucose substituted + 0.00180606 Stearoyllipoteichoic acid (n=24), linked, N-acetyl-D-glucosamine + 0.00180606 Isoheptadecanoyllipoteichoic acid (n=24), linked, N-acetyl-D-glucosamine + 0.00180606 Anteisoheptadecanoyllipoteichoic acid (n=24), linked, N-acetyl-D-glucosamine + 0.00180606 Stearoyllipoteichoic acid (n=24), linked, D-alanine substituted + 0.00180606 Isoheptadecanoyllipoteichoic acid (n=24), linked, D-alanine substituted + 0.00180606 Anteisoheptadecanoyllipoteichoic acid (n=24), linked, D-alanine substituted + 0.00858713 Stearoylcardiolipin (B. subtilis) + 0.00858713 Isoheptadecanoylcardiolipin (B. subtilis) + 0.00858713 Anteisoheptadecanoylcardiolipin (B. subtilis) + Protein biosynthesis + DNA replication + RNA transcription => 45.354 H2O + 41.257 ADP + 41.2491 Phosphate + 0.184895 PPi + 0.00793966 Dimethylbenzimidazole + 0.00793966 Cobinamide + Biomass + 0.00793966 apo-ACP + 0.00722423 Peptidoglycan polymer (n-1 subunits)